Butanoate metabolism in Limosilactobacillus reuteri
Subsystem of Lactobacillus reuteri strain LR0 (Tjmoutinho/Lactobacillus), a genome-scale metabolic model of Limosilactobacillus reuteri. It holds 3 reactions and 2 genes.
The model file names no subsystems; reactions are grouped by the subsystem or pathway that their identifiers have in BiGG, VMH, KEGG or MetaCyc, so a group may be only a fragment of its pathway.

1. (R,R)-Butane-2,3-diol:NAD+ oxidoreductase, EC 1.1.1.4
   NAD + BDOH <=> NADH + H+ + ACTN  (cytosol)
   Genes: 1598_._311_._peg_._2024

2. (R)-Acetoin racemase, EC 5.1.2.4
   ACTN <=> (S)-Acetoin  (cytosol)
   Genes: 1598_._311_._peg_._1351

3. Acetoin:NAD+ oxidoreductase, EC 1.1.1.-, 1.1.1.304, 1.1.1.5
   NAD + ACTN <=> NADH + H+ + DTYL  (cytosol)
   Genes: 1598_._311_._peg_._2024

Genes: 1598_._311_._peg_._2024, 1598_._311_._peg_._1351